AGORA2 Clostridium perfringens CPE str F4969: Citric acid cycle
Organism: Clostridium perfringens CPE str F4969
15 reactions and 3 genes.

- Citrate <-> cis-Aconitate + H2O in the cytosol. aconitase (half-reaction A, Citrate hydro-lyase) (EC 4.2.1.3), no gene assigned. MetaNetX MNXR443.
- cis-Aconitate + H2O <-> Isocitrate in the cytosol. aconitase (half-reaction B, Isocitrate hydro-lyase) (EC 4.2.1.3), no gene assigned. MetaNetX MNXR30609.
- Isocitrate + NAD+ -> 2-Oxoglutarate + CO2 + NADH in the cytosol. isocitrate dehydrogenase NAD irreversible, no gene assigned.
- Isocitrate + NADP+ <-> 2-Oxoglutarate + CO2 + NADPH in the cytosol. isocitrate dehydrogenase (NADP) (EC 1.1.1.42), no gene assigned.
- Citrate + CoA + H+ <-> Acetyl-CoA + H2O + Oxaloacetate in the cytosol. Oxaloacetate synthase, reversible (EC 2.3.3.1, 2.3.3.3, 4.1.3.7), no gene assigned. MetaNetX MNXR1298.
- L-malate + NAD+ <-> H+ + NADH + Oxaloacetate in the cytosol. Malate Dehydrogenase (EC 1.1.1.299, 1.1.1.37), no gene assigned. Rhea 21435; KEGG R00342; MetaNetX MNXR101439.
- ITP(3-) + Oxaloacetate -> CO2 + IDP(3-) + Phosphoenolpyruvate in the cytosol. ITP oxaloacetate carboxy lyase adding ITP phosphoenolpyruvate forming, irreversible, encoded by AC5_RS09880 or WP_004458142.1.
- ATP + Oxaloacetate -> ADP + CO2 + Phosphoenolpyruvate in the cytosol. phosphoenolpyruvate carboxykinase (EC 4.1.1.49), encoded by AC5_RS06770.
- FADH2 + Ubiquinone-8 <-> FAD + Ubiquinol-8 in the cytosol. succinate dehyrdogenase (EC 1.3.99.1), no gene assigned. MetaNetX MNXR84240.
- Fumarate + Menaquinol 8 -> Menaquinone 8 + Succinate in the cytosol. fumarate reductase (EC 1.3.99.1), no gene assigned. MetaNetX MNXR26704.
- FAD + Succinate <-> FADH2 + Fumarate in the cytosol. succinate dehydrogenase (EC 1.3.5.2), no gene assigned. MetaNetX MNXR82874.
- 2-Demethylmenaquinol 8 + Fumarate -> 2-Demethylmenaquinone 8 + Succinate in the cytosol. fumarate reductase (EC 1.3.99.1), no gene assigned. MetaNetX MNXR69006.
- Ubiquinone-8 + Succinate -> Fumarate + Ubiquinol-8 in the cytosol. succinate dehydrogenase (irreversible) (EC 1.3.5.2), no gene assigned. MetaNetX MNXR69008.
- Fumarate + Ubiquinol-8 -> Ubiquinone-8 + Succinate in the cytosol. fumarate reductase (EC 1.3.99.1), no gene assigned.
- Fumarate + H2O <-> L-malate in the cytosol. Fumarase (EC 4.2.1.2), no gene assigned. Rhea 12463; KEGG R01082; MetaNetX MNXR99705.

Genes: AC5_RS09880, WP_004458142.1, AC5_RS06770